Pathway: Galactose metabolism - Burkholderia pseudomallei 1026b
KEGG pathway bpz00052
Organism: Burkholderia pseudomallei 1026b (Prokaryotes > Bacteria > Betaproteobacteria > Burkholderia)
Genes are placed on KEGG's reference pathway by orthology. The organism may not use every step.
Class: Metabolism > Carbohydrate metabolism

Galactonate degradation, De Ley-Doudoroff pathway, galactonate => glycerate-3P (module M00552, complete in this genome):
1) D-Galactonate => 2-Dehydro-3-deoxy-D-galactonate. D-Galactonate <=> 2-Dehydro-3-deoxy-D-galactonate + H2O (R03033, EC 4.2.1.6). Catalysed by galactonate dehydratase: BP1026B_I2823.
2) 2-Dehydro-3-deoxy-D-galactonate => 2-Dehydro-3-deoxy-6-phospho-D-galactonate. ATP + 2-Dehydro-3-deoxy-D-galactonate <=> ADP + 2-Dehydro-3-deoxy-6-phospho-D-galactonate (R03387, EC 2.7.1.58). Catalysed by 2-dehydro-3-deoxygalactonokinase: BP1026B_I0338.
3) 2-Dehydro-3-deoxy-6-phospho-D-galactonate => D-Glyceraldehyde 3-phosphate. 2-Dehydro-3-deoxy-6-phospho-D-galactonate <=> Pyruvate + D-Glyceraldehyde 3-phosphate (R01064, EC 4.1.2.21). Catalysed by 2-dehydro-3-deoxyphosphogalactonate aldolase: BP1026B_I0339.
4) D-Glyceraldehyde 3-phosphate => 3-Phospho-D-glyceroyl phosphate. D-Glyceraldehyde 3-phosphate + Orthophosphate + NAD+ <=> 3-Phospho-D-glyceroyl phosphate + NADH + H+ (R01061, EC 1.2.1.12). Catalysed by glyceraldehyde 3-phosphate dehydrogenase (phosphorylating): gapA (BP1026B_I0357).
5) 3-Phospho-D-glyceroyl phosphate => 3-Phospho-D-glycerate. ATP + 3-Phospho-D-glycerate <=> ADP + 3-Phospho-D-glyceroyl phosphate (R01512, EC 2.7.2.3). Catalysed by phosphoglycerate kinase: pgk (BP1026B_I2754).

Galactose degradation, Leloir pathway, galactose => alpha-D-glucose-1P (module M00632, partly present):
1) D-Galactose <=> alpha-D-Galactose (R10619, EC 5.1.3.3). Catalysed by aldose 1-epimerase: BP1026B_I0345.
2) alpha-D-Galactose => alpha-D-Galactose 1-phosphate. Reaction R01092. No gene is listed for this step.
3) alpha-D-Galactose 1-phosphate + UDP-glucose <=> UDP-alpha-D-galactose + D-Glucose 1-phosphate. Reaction R00955. No gene is listed for this step.
4) UDP-alpha-D-galactose <=> UDP-glucose. UDP-glucose <=> UDP-alpha-D-galactose (R00291, EC 5.1.3.2). Catalysed by UDP-glucose 4-epimerase: BP1026B_I0649.

Further reactions:
* D-Tagatose 6-phosphate <=> D-Tagatose 1,6-bisphosphate. D-Tagatose 6-phosphate + ATP <=> D-Tagatose 1,6-bisphosphate + ADP (R03236, EC 2.7.1.11). Catalysed by 6-phosphofructokinase 2: BP1026B_II2099.
* D-Tagatose 1,6-bisphosphate <=> Glycerone phosphate + D-Glyceraldehyde 3-phosphate (R01069, EC 4.1.2.40). Catalysed by D-tagatose-1,6-bisphosphate aldolase subunit GatZ/KbaZ: BP1026B_I2723.
* D-Tagatose 6-phosphate <=> D-Tagatose 1,6-bisphosphate. CTP + D-Tagatose 6-phosphate <=> CDP + D-Tagatose 1,6-bisphosphate (R03237, EC 2.7.1.11). Catalysed by 6-phosphofructokinase 2: BP1026B_II2099.
* D-Tagatose 6-phosphate <=> D-Tagatose 1,6-bisphosphate. UTP + D-Tagatose 6-phosphate <=> UDP + D-Tagatose 1,6-bisphosphate (R03238, EC 2.7.1.11). Catalysed by 6-phosphofructokinase 2: BP1026B_II2099.
* D-Tagatose 6-phosphate <=> D-Tagatose 1,6-bisphosphate. ITP + D-Tagatose 6-phosphate <=> IDP + D-Tagatose 1,6-bisphosphate (R03239, EC 2.7.1.11). Catalysed by 6-phosphofructokinase 2: BP1026B_II2099.
* D-Galactose => D-Galactonate. D-Galactose + Oxygen + H2O <=> D-Galactonate + Hydrogen peroxide (R01098, EC 1.1.3.9). Catalysed by galactose oxidase: BP1026B_I2039.
* alpha-D-Glucose <=> alpha-D-Glucose 6-phosphate. ATP + alpha-D-Glucose <=> ADP + alpha-D-Glucose 6-phosphate (R01786, EC 2.7.1.2). Catalysed by glucokinase: glk (BP1026B_I0707).
* alpha-D-Galactosyl-(1->3)-1D-myo-inositol <=> D-Galactose + myo-Inositol. alpha-D-Galactosyl-(1->3)-1D-myo-inositol + H2O <=> myo-Inositol + D-Galactose (R01194, EC 3.2.1.22). Catalysed by alpha-galactosidase: BP1026B_II2226.
* Raffinose => Sucrose. Raffinose + H2O <=> D-Galactose + Sucrose (R01103, EC 3.2.1.22). Catalysed by alpha-galactosidase: BP1026B_II2226.
* Melibiose => D-Galactose + D-Glucose. Melibiose + H2O <=> D-Galactose + D-Glucose (R01101, EC 3.2.1.22). Catalysed by alpha-galactosidase: BP1026B_II2226.
* Stachyose => D-Galactose + Raffinose. Stachyose + H2O <=> Raffinose + D-Galactose (R03634, EC 3.2.1.22). Catalysed by alpha-galactosidase: BP1026B_II2226.
* D-Gal alpha 1->6D-Gal alpha 1->6D-Glucose => Melibiose + D-Galactose. D-Gal alpha 1->6D-Gal alpha 1->6D-Glucose + H2O <=> D-Galactose + Melibiose (R05549, EC 3.2.1.22). Catalysed by alpha-galactosidase: BP1026B_II2226.
* D-Glucose 1-phosphate <=> UDP-glucose. UTP + D-Glucose 1-phosphate <=> Diphosphate + UDP-glucose (R00289, EC 2.7.7.9). Catalysed by UTP--glucose-1-phosphate uridylyltransferase: galU (BP1026B_I1950), BP1026B_I0543, gtaB (BP1026B_II1799).
* D-Glucose 1-phosphate <=> alpha-D-Glucose 6-phosphate (R00959, EC 5.4.2.2). Catalysed by phosphomannomutase / phosphoglucomutase: pgm (BP1026B_I0653).
* 3-beta-D-Galactosyl-sn-glycerol <=> Glycerol + D-Galactose. 3-beta-D-Galactosyl-sn-glycerol + H2O <=> D-Galactose + Glycerol (R01104, EC 3.2.1.22). Catalysed by alpha-galactosidase: BP1026B_II2226.
* Epimelibiose <=> D-Mannose + D-Galactose. Epimelibiose + H2O <=> D-Mannose + D-Galactose (R01329, EC 3.2.1.22). Catalysed by alpha-galactosidase: BP1026B_II2226.
* Melibiitol <=> D-Sorbitol + D-Galactose. Melibiitol + H2O <=> D-Sorbitol + D-Galactose (R02926, EC 3.2.1.22). Catalysed by alpha-galactosidase: BP1026B_II2226.

Compounds on the reference map, across all species:
UDP-glucose; D-Glucose; UDP-alpha-D-galactose; D-Fructose 6-phosphate; Sucrose; D-Fructose; D-Glucose 1-phosphate; Glycerone phosphate; Glycerol; D-Glyceraldehyde 3-phosphate; D-Galactose; myo-Inositol; D-Mannose; Lactose; alpha-D-Glucose; alpha-D-Galactose 1-phosphate; Raffinose; D-Glyceraldehyde; alpha-D-Glucose 6-phosphate; D-Sorbitol; D-Tagatose; D-Galactonate; alpha-D-Galactose; D-Tagatose 6-phosphate; D-Galactose 6-phosphate; N-Acetyl-D-galactosamine; 2-Dehydro-3-deoxy-D-galactonate; alpha-D-Galactosyl-(1->3)-1D-myo-inositol; 2-Dehydro-3-deoxy-6-phospho-D-galactonate; Stachyose; Galactitol; D-Galactosamine; D-Galactono-1,5-lactone; D-Galactono-1,4-lactone; UDP-alpha-D-galactofuranose; D-Tagatose 1,6-bisphosphate; Lactose 6'-phosphate; Melibiitol; Epimelibiose; 3-beta-D-Galactosyl-sn-glycerol; Melibiose; D-Gal alpha 1->6D-Gal alpha 1->6D-Glucose; Galactan; Galactitol 1-phosphate; N-Acetyl-D-galactosamine 6-phosphate; D-Galactosamine 6-phosphate

Modules complete in this genome:
* Galactonate degradation, De Ley-Doudoroff pathway, galactonate => glycerate-3P (M00552)

Related pathways:
* Glycolysis / Gluconeogenesis; Pentose phosphate pathway; Pentose and glucuronate interconversions; Fructose and mannose metabolism; Amino sugar and nucleotide sugar metabolism
